Cardiolipin Biosynthesis CL(a-13:0/i-14:0/i-24:0/i-24:0) (SMP0046221, PW047127)

Organism: Homo sapiens
Category: Disease

Description:
Cardiolipin (CL) is an important component of the inner mitochondrial membrane where it constitutes about 20% of the total lipid composition. It is essential for the optimal function of numerous enzymes that are involved in mitochondrial energy metabolism. (Wikipedia) Cardiolipin biosynthesis occurs mainly in the mitochondria, but there also exists an alternative synthesis route for CDP-diacylglycerol that takes place in the endoplasmic reticulum. This second route may supplement this pathway. All membrane-localized enzymes are coloured dark green in the image. First, dihydroxyacetone phosphate (or glycerone phosphate) from glycolysis is used by the cytosolic enzyme glycerol-3-phosphate dehydrogenase [NAD(+)] to synthesize sn-glycerol 3-phosphate. Second, the mitochondrial outer membrane enzyme glycerol-3-phosphate acyltransferase esterifies an acyl-group to the sn-1 position of sn-glycerol 3-phosphate to form 1-acyl-sn-glycerol 3-phosphate (lysophosphatidic acid or LPA). Third, the enzyme 1-acyl-sn-glycerol-3-phosphate acyltransferase converts LPA into phosphatidic acid (PA or 1,2-diacyl-sn-glycerol 3-phosphate) by esterifying an acyl-group to the sn-2 position of the glycerol backbone. PA is then transferred to the inner mitochondrial membrane to continue cardiolipin synthesis. Fourth, magnesium-dependent phosphatidate cytidylyltransferase catalyzes the conversion of PA into CDP-diacylglycerol. Fifth, CDP-diacylglycerol--glycerol-3-phosphate 3-phosphatidyltransferase synthesizes phosphatidylglycerophosphate (PGP). Sixth, phosphatidylglycerophosphatase and protein-tyrosine phosphatase dephosphorylates PGP to form phosphatidylglycerol (PG). Last, cardiolipin synthase catalyzes the synthesis of cardiolipin by transferring a phosphatidyl group from a second CDP-diacylglycerol to PG. It requires a divalent metal cation cofactor. Newly synthesized cardiolipins undergo remodeling, a process carried out by the enzyme tafazzin. A mutated tafazzin gene disrupts this post-synthetic remodeling and causes Barth syndrome (BTHS), an X-linked human disease (PMID: 16973164). BTHS patients seem to lack acyl specificity and consequently, many potential cardiolipin species can exist (PMID: 16226238).

Proteins:
Phosphatidate cytidylyltransferase 2 (CDS2, O95674); Cardiolipin synthase (CRLS1, Q9UJA2); CDP-diacylglycerol--glycerol-3-phosphate 3-phosphatidyltransferase, mitochondrial (PGS1, Q32NB8); Glycerol-3-phosphate acyltransferase 1, mitochondrial (GPAM, Q9HCL2); Glycerol-3-phosphate dehydrogenase [NAD(+)], cytoplasmic (GPD1, P21695); Phosphatidylglycerophosphatase and protein-tyrosine phosphatase 1 (PTPMT1, Q8WUK0); 1-acyl-sn-glycerol-3-phosphate acyltransferase epsilon (AGPAT5, Q9NUQ2)

Metabolites:
Anteisotridecanoyl-CoA; CDP-DG(a-13:0/i-14:0); CDP-DG(i-24:0/i-24:0); CL(a-13:0/i-14:0/i-24:0/i-24:0); Coenzyme A; Cytidine monophosphate; Cytidine triphosphate; Dihydroxyacetone phosphate; Glycerol 3-phosphate; Hydrogen Ion; Isotetradecanoyl-CoA; LPA(a-13:0/0:0); NAD; NADH; PA(a-13:0/i-14:0); PG(a-13:0/i-14:0); PGP(a-13:0/i-14:0); Phosphate; Pyrophosphate; Water

Reactions:
1. NADH + Dihydroxyacetone phosphate + Hydrogen Ion => NAD + Glycerol 3-phosphate; catalysed by Glycerol-3-phosphate dehydrogenase [NAD(+)], cytoplasmic (GPD1)
2. Anteisotridecanoyl-CoA + Glycerol 3-phosphate => Coenzyme A + LPA(a-13:0/0:0); catalysed by Glycerol-3-phosphate acyltransferase 1, mitochondrial (GPAM)
3. LPA(a-13:0/0:0) + Isotetradecanoyl-CoA => Coenzyme A + PA(a-13:0/i-14:0); catalysed by 1-acyl-sn-glycerol-3-phosphate acyltransferase epsilon (AGPAT5)
4. Cytidine triphosphate + PA(a-13:0/i-14:0) => CDP-DG(a-13:0/i-14:0) + Pyrophosphate; catalysed by Phosphatidate cytidylyltransferase 2 (CDS2); EC 2.7.7.41
5. CDP-DG(a-13:0/i-14:0) + Glycerol 3-phosphate => Cytidine monophosphate + PGP(a-13:0/i-14:0); catalysed by CDP-diacylglycerol--glycerol-3-phosphate 3-phosphatidyltransferase, mitochondrial (PGS1); EC 2.7.8.5
6. Water + PGP(a-13:0/i-14:0) => PG(a-13:0/i-14:0) + Phosphate; catalysed by Phosphatidylglycerophosphatase and protein-tyrosine phosphatase 1 (PTPMT1)
7. CDP-DG(i-24:0/i-24:0) + PG(a-13:0/i-14:0) => Cytidine monophosphate + CL(a-13:0/i-14:0/i-24:0/i-24:0); catalysed by Cardiolipin synthase (CRLS1)

Linked pathways:
Glycolysis via Dihydroxyacetone phosphate

References:
PMID 16678169, PMID 21173190, PMID 22409430, PMID 18238778, PMID 16460752, PMID 24549054, PMID 7772607, PMID 14702039, PMID 17974005